138677.3 (emmamglass/PATHGENN): Glycolysis / Gluconeogenesis
Organism: Chlamydia pneumoniae J138
18 reactions and 15 genes.
The model file names no subsystems; reactions are grouped by the subsystem or pathway that their identifiers have in BiGG, VMH, KEGG or MetaCyc, so a group may be only a fragment of its pathway.
The model names genes by KEGG entries, such as cpn:CPn0851. These are probably homologs, not this organism's own genes.

1. Itp:Oxaloacetate Carboxy-Lyase (Adding Itp; Phosphoenolpyruvate-Forming) (rxn00519_c), EC 4.1.1.32
   Oxaloacetate + ITP → Phosphoenolpyruvate + IDP + CO2  (cytosol)
   Genes: cpn:CPn0851

2. Gtp:Oxaloacetate Carboxy-Lyase (Adding Gtp;Phosphoenolpyruvate-Forming) (rxn00305_c), EC 4.1.1.32
   Oxaloacetate + GTP ⇌ GDP + CO2 + Phosphoenolpyruvate  (cytosol)
   Genes: cpn:CPn0851

3. 14-3-2-protein (rxn37953_c), EC 4.2.1.11
   2-Phospho-D-glycerate ⇌ H2O + Phosphoenolpyruvate  (cytosol)
   Genes: cpa:CP_1071

4. ATP:pyruvate 2-O-phosphotransferase (rxn35242_c), EC 2.7.1.40
   ADP + Phosphoenolpyruvate + H+ ⇌ ATP + Pyruvate  (cytosol)
   Genes: cpj:pyk

5. pyruvate dehydrogenase E1 component alpha subunit (rxn31361_c), EC 1.2.4.1, 2.2.1.6, 4.1.1.1
   Pyruvate + TPP + H+ → 2-Hydroxyethyl-ThPP + CO2  (cytosol)
   Genes: cpn:CPn0305 or cpn:CPn0304

6. 2-(alpha-Hydroxyethyl)thiamine diphosphate:lipoamide (rxn34254_c), EC 1.2.4.1
   Lipoamide + 2-Hydroxyethyl-ThPP ⇌ TPP + S-Acetyldihydrolipoamide  (cytosol)
   Genes: cpn:CPn0305 or cpn:CPn0304

7. DIHYDLIPACETRANS-RXN (rxn38077_c), EC 2.3.1.12
   Acetyl-CoA + Dihydrolipoamide ⇌ CoA + S-Acetyldihydrolipoamide  (cytosol)
   Genes: cpn:CPn0306

8. RXN-6182 (rxn38399_c), EC 5.3.1.9
   6-O-phosphonato-alpha-D-glucopyranose ⇌ 6-O-phosphonato-beta-D-fructofuranose  (cytosol)
   Genes: cpj:pgi

9. 6-phosphofructokinase (rxn38004_c), EC 2.7.1.11
   ATP + 6-O-phosphonato-beta-D-fructofuranose ⇌ ADP + H+ + 1,6-di-O-phosphonato-beta-D-fructofuranose  (cytosol)
   Genes: cpn:CPn0208

10. 1,6-Diphosphofructose aldolase (rxn38097_c), EC 4.1.2.13
   1,6-di-O-phosphonato-beta-D-fructofuranose ⇌ Glycerone-phosphate + Glyceraldehyde3-phosphate  (cytosol)
   Genes: cpn:CPn0281

11. Triosephosphate Isomerase (rxn33035_c), EC 5.3.1.1
   Glyceraldehyde3-phosphate ⇌ Glycerone-phosphate  (cytosol)
   Genes: cpj:tpiS

12. 3-phosphoglyceraldehyde dehydrogenase (rxn38113_c), EC 1.2.1.12, 1.2.1.59
   NAD + Phosphate + Glyceraldehyde3-phosphate ⇌ 1,3-Bisphospho-D-glycerate + NADH + H+  (cytosol)
   Genes: cpn:CPn0624

13. 3-PGK (rxn38257_c), EC 2.7.2.3
   ATP + 3-Phosphoglycerate ⇌ ADP + 1,3-Bisphospho-D-glycerate  (cytosol)
   Genes: cpn:CPn0679

14. 2-Phospho-D-glycerate 2,3-phosphomutase (rxn35234_c), EC 5.4.2.1, 5.4.2.11, 5.4.2.12
   3-Phosphoglycerate ⇌ 2-Phospho-D-glycerate  (cytosol)
   Genes: cpj:pgmA

15. Enzyme N6-(Dihydrolipoyl)Lysine:Nad+ Oxidoreductase; Dihydrolipoyl Dehydrogenase (rxn31329_c), EC 1.8.1.4
   NAD + Dihydrolipoamide-E ⇌ NADH + H+ + Enzyme N6-(lipoyl)lysine  (cytosol)
   Genes: cpn:CPn0833

16. Phosphoglucomutase (rxn33867_c), EC 5.4.2.2, 5.4.2.5
   Glucose-1-phosphate ⇌ D-glucose-6-phosphate  (cytosol)
   Genes: salx:SALLE_v1c03860

17. Glucose-6-Phosphate Isomerase (rxn34220_c), EC 5.1.3.15, 5.3.1.9
   D-glucose-6-phosphate ⇌ beta-D-Glucose 6-phosphate  (cytosol)
   Genes: cpj:pgi

18. Glucose-6-Phosphate Isomerase (rxn33486_c), EC 5.3.1.9
   beta-D-Glucose 6-phosphate ⇌ D-fructose-6-phosphate  (cytosol)
   Genes: cpj:pgi

Genes: cpn:CPn0851, cpj:tpiS, cpj:pgi, cpn:CPn0305, cpn:CPn0304, cpn:CPn0281, cpa:CP_1071, cpn:CPn0208, cpn:CPn0624, cpj:pgmA, cpj:pyk, cpn:CPn0833, cpn:CPn0679, cpn:CPn0306, salx:SALLE_v1c03860